# Microbial metabolism in diverse environments - Macrococcus brunensis
KEGG pathway mbru01120
Organism: Macrococcus brunensis (Prokaryotes > Bacteria > Bacilli > Macrococcus)
The steps and any description are KEGG's general ones. This genome's genes are matched to them by orthology.
Class: Pathway map

Pentose phosphate pathway (Pentose phosphate cycle) (module M00004, complete in this genome)
Step 1: beta-D-Glucose 6-phosphate <=> D-Glucono-1,5-lactone 6-phosphate. beta-D-Glucose 6-phosphate + NADP+ <=> D-Glucono-1,5-lactone 6-phosphate + NADPH + H+ (R02736, EC 1.1.1.363, 1.1.1.49). Catalysed by glucose-6-phosphate 1-dehydrogenase: zwf (MGG13_06645). Alternatively: beta-D-Glucose 6-phosphate + NAD+ <=> D-Glucono-1,5-lactone 6-phosphate + NADH + H+ (R10907, EC 1.1.1.363). Catalysed by glucose-6-phosphate 1-dehydrogenase: zwf.
Step 2: D-Glucono-1,5-lactone 6-phosphate <=> 6-Phospho-D-gluconate. D-Glucono-1,5-lactone 6-phosphate + H2O <=> 6-Phospho-D-gluconate (R02035, EC 3.1.1.31). Catalysed by 6-phosphogluconolactonase: MGG13_09320.
Step 3: 6-Phospho-D-gluconate <=> D-Ribulose 5-phosphate. 6-Phospho-D-gluconate + NADP+ <=> D-Ribulose 5-phosphate + CO2 + NADPH + H+ (R01528, EC 1.1.1.44). Catalysed by 6-phosphogluconate dehydrogenase: gndA (MGG13_06660). Alternatively: 6-Phospho-D-gluconate + NAD+ <=> D-Ribulose 5-phosphate + CO2 + NADH + H+ (R10221, EC 1.1.1.343). Catalysed by 6-phosphogluconate dehydrogenase: gndA.
Step 4: D-Ribulose 5-phosphate <=> D-Xylulose 5-phosphate (R01529, EC 5.1.3.1). Catalysed by ribulose-phosphate 3-epimerase: rpe (MGG13_04825).
Step 5: From the product of step 3: D-Ribulose 5-phosphate <=> D-Ribose 5-phosphate. D-Ribose 5-phosphate <=> D-Ribulose 5-phosphate (R01056, EC 5.3.1.6). Catalysed by ribose 5-phosphate isomerase B: rpiB (MGG13_09965).
Step 6: D-Ribose 5-phosphate + D-Xylulose 5-phosphate <=> Sedoheptulose 7-phosphate + D-Glyceraldehyde 3-phosphate. Sedoheptulose 7-phosphate + D-Glyceraldehyde 3-phosphate <=> D-Ribose 5-phosphate + D-Xylulose 5-phosphate (R01641, EC 2.2.1.1). Catalysed by transketolase: tkt (MGG13_05890).
Step 7: Sedoheptulose 7-phosphate + D-Glyceraldehyde 3-phosphate <=> D-Erythrose 4-phosphate + D-Fructose 6-phosphate (R08575, EC 2.2.1.2). Catalysed by transaldolase: MGG13_08355.
Step 8: D-Erythrose 4-phosphate + D-Xylulose 5-phosphate <=> D-Fructose 6-phosphate + D-Glyceraldehyde 3-phosphate. D-Fructose 6-phosphate + D-Glyceraldehyde 3-phosphate <=> D-Erythrose 4-phosphate + D-Xylulose 5-phosphate (R01067, EC 2.2.1.1). Catalysed by transketolase: tkt.
Step 9: D-Fructose 6-phosphate <=> alpha-D-Glucose 6-phosphate. alpha-D-Glucose 6-phosphate <=> D-Fructose 6-phosphate (R13199, EC 5.3.1.9). Catalysed by glucose-6-phosphate isomerase: MGG13_03690.
Step 10: alpha-D-Glucose 6-phosphate <=> beta-D-Glucose 6-phosphate (R02739, EC 5.3.1.9). Catalysed by glucose-6-phosphate isomerase: MGG13_03690.

Formaldehyde assimilation, ribulose monophosphate pathway (module M00345, complete in this genome)
Step 1: D-Ribulose 5-phosphate + Formaldehyde <=> D-arabino-Hex-3-ulose 6-phosphate (R05338, EC 4.1.2.43). Catalysed by 3-hexulose-6-phosphate synthase: hxlA (MGG13_01510).
Step 2: D-arabino-Hex-3-ulose 6-phosphate <=> D-Fructose 6-phosphate (R05339, EC 5.3.1.27). Catalysed by 6-phospho-3-hexuloisomerase: hxlB (MGG13_01505).
Step 3: D-Fructose 6-phosphate <=> D-Fructose 1,6-bisphosphate. ATP + D-Fructose 6-phosphate <=> ADP + D-Fructose 1,6-bisphosphate (R00756, EC 2.7.1.11). Catalysed by 6-phosphofructokinase 1: pfkA (MGG13_07855).
Step 4: D-Fructose 1,6-bisphosphate <=> D-Glyceraldehyde 3-phosphate. D-Fructose 1,6-bisphosphate <=> Glycerone phosphate + D-Glyceraldehyde 3-phosphate (R01068, EC 4.1.2.13). Catalysed by fructose-bisphosphate aldolase, class II: MGG13_10020.

Phosphate acetyltransferase-acetate kinase pathway, acetyl-CoA => acetate (module M00579, complete in this genome)
Step 1: Acetyl-CoA <=> Acetyl phosphate. Acetyl-CoA + Orthophosphate <=> CoA + Acetyl phosphate (R00230, EC 2.3.1.8). Catalysed by phosphate acetyltransferase: pta (MGG13_10355).
Step 2: Acetyl phosphate <=> Acetate. ATP + Acetate <=> ADP + Acetyl phosphate (R00315, EC 2.7.2.1). Catalysed by acetate kinase: MGG13_07920.

Reductive pentose phosphate cycle (Calvin cycle) (module M00165, partly present)
Step 1: CO2 + D-Ribulose 1,5-bisphosphate <=> 3-Phospho-D-glycerate. Reaction R00024. No gene is listed for this step.
Step 2: 3-Phospho-D-glycerate <=> 3-Phospho-D-glyceroyl phosphate. ATP + 3-Phospho-D-glycerate <=> ADP + 3-Phospho-D-glyceroyl phosphate (R01512, EC 2.7.2.3). Catalysed by phosphoglycerate kinase: MGG13_03350.
Step 3: 3-Phospho-D-glyceroyl phosphate <=> D-Glyceraldehyde 3-phosphate. D-Glyceraldehyde 3-phosphate + Orthophosphate + NAD+ <=> 3-Phospho-D-glyceroyl phosphate + NADH + H+ (R01061, EC 1.2.1.12, 1.2.1.59). Catalysed by glyceraldehyde 3-phosphate dehydrogenase (phosphorylating): gap (MGG13_03345); glyceraldehyde-3-phosphate dehydrogenase (NAD(P)+) (phosphorylating): MGG13_07805. Alternatively: D-Glyceraldehyde 3-phosphate + Orthophosphate + NADP+ <=> 3-Phospho-D-glyceroyl phosphate + NADPH + H+ (R01063, EC 1.2.1.59). Catalysed by glyceraldehyde-3-phosphate dehydrogenase (NAD(P)+) (phosphorylating): MGG13_07805.
Step 4: D-Glyceraldehyde 3-phosphate <=> Glycerone phosphate (R01015, EC 5.3.1.1). Catalysed by triosephosphate isomerase (TIM): tpiA (MGG13_03355).
Step 5: D-Glyceraldehyde 3-phosphate + Glycerone phosphate <=> D-Fructose 1,6-bisphosphate. Reaction R01068 (MGG13_10020), as in step 4 of module M00345.
Step 6: D-Fructose 1,6-bisphosphate <=> D-Fructose 6-phosphate. D-Fructose 1,6-bisphosphate + H2O <=> D-Fructose 6-phosphate + Orthophosphate (R00762, EC 3.1.3.11). Catalysed by fructose-1,6-bisphosphatase II: glpX (MGG13_10005).
Step 7: D-Fructose 6-phosphate + D-Glyceraldehyde 3-phosphate <=> D-Erythrose 4-phosphate + D-Xylulose 5-phosphate. Reaction R01067 (tkt), as in step 8 of module M00004.
Step 8: D-Erythrose 4-phosphate + Glycerone phosphate <=> Sedoheptulose 1,7-bisphosphate. Sedoheptulose 1,7-bisphosphate <=> Glycerone phosphate + D-Erythrose 4-phosphate (R01829, EC 4.1.2.13). Catalysed by fructose-bisphosphate aldolase, class II: MGG13_10020.
Step 9: From the product of step 7: D-Erythrose 4-phosphate + D-Fructose 6-phosphate <=> Sedoheptulose 7-phosphate + D-Glyceraldehyde 3-phosphate. Reaction R08575 (MGG13_08355), as in step 7 of module M00004.
Step 10: From the product of step 8: Sedoheptulose 1,7-bisphosphate <=> Sedoheptulose 7-phosphate. Reaction R01845. No gene is listed for this step.
Step 11: Sedoheptulose 7-phosphate + D-Glyceraldehyde 3-phosphate <=> D-Ribose 5-phosphate + D-Xylulose 5-phosphate. Reaction R01641 (tkt), as in step 6 of module M00004.
Step 12: D-Ribose 5-phosphate <=> D-Ribulose 5-phosphate. Reaction R01056 (rpiB), as in step 5 of module M00004.
Step 13: From the product of step 11: D-Xylulose 5-phosphate <=> D-Ribulose 5-phosphate. Reaction R01529 (rpe), as in step 4 of module M00004.
Step 14: D-Ribulose 5-phosphate <=> D-Ribulose 1,5-bisphosphate. Reaction R01523. No gene is listed for this step.

Reductive citrate cycle (Arnon-Buchanan cycle) (module M00173, partly present)
Step 1: Acetyl-CoA <=> Pyruvate. 2 Reduced ferredoxin + Acetyl-CoA + CO2 + 2 H+ <=> 2 Oxidized ferredoxin + Pyruvate + CoA (R01196, EC 1.2.7.11). Catalysed by 2-oxoglutarate/2-oxoacid ferredoxin oxidoreductase subunit alpha: MGG13_05365; 2-oxoglutarate/2-oxoacid ferredoxin oxidoreductase subunit beta: MGG13_05370.
Step 2: Pyruvate <=> Phosphoenolpyruvate. ATP + Pyruvate + Orthophosphate <=> AMP + Phosphoenolpyruvate + Diphosphate (R00206, EC 2.7.9.1). Catalysed by pyruvate, orthophosphate dikinase: ppdK (MGG13_01985).
Step 3: Phosphoenolpyruvate <=> Oxaloacetate. Reaction R00345. No gene is listed for this step.
Alternative to steps 2-3: Pyruvate <=> Oxaloacetate. ATP + Pyruvate + HCO3- <=> ADP + Orthophosphate + Oxaloacetate (R00344, EC 6.4.1.1). Catalysed by pyruvate carboxylase: MGG13_04410.
Step 4: Oxaloacetate <=> (S)-Malate. Reaction R00342. No gene is listed for this step.
Step 5: (S)-Malate <=> Fumarate. (S)-Malate <=> Fumarate + H2O (R01082, EC 4.2.1.2). Catalysed by fumarate hydratase, class II: fumC (MGG13_08710).
Step 6: Fumarate <=> Succinate. Quinone + Succinate <=> Hydroquinone + Fumarate (R02164, EC 1.3.5.1). Catalysed by succinate dehydrogenase flavoprotein subunit: sdhA (MGG13_07595); succinate dehydrogenase iron-sulfur subunit: sdhB (MGG13_07590); succinate dehydrogenase cytochrome b subunit: MGG13_07600.
Step 7: Succinate <=> Succinyl-CoA. ATP + Succinate + CoA <=> ADP + Orthophosphate + Succinyl-CoA (R00405, EC 6.2.1.5). Catalysed by succinyl-CoA synthetase alpha subunit: sucD (MGG13_05095); succinyl-CoA synthetase beta subunit: sucC (MGG13_05090).
Step 8: Succinyl-CoA <=> 2-Oxoglutarate. 2 Reduced ferredoxin + Succinyl-CoA + CO2 + 2 H+ <=> 2 Oxidized ferredoxin + 2-Oxoglutarate + CoA (R01197, EC 1.2.7.11, 1.2.7.3). Catalysed by 2-oxoglutarate/2-oxoacid ferredoxin oxidoreductase subunit alpha: MGG13_05365; 2-oxoglutarate/2-oxoacid ferredoxin oxidoreductase subunit beta: MGG13_05370.
Step 9: 2-Oxoglutarate <=> Isocitrate. Isocitrate + NADP+ <=> 2-Oxoglutarate + CO2 + NADPH + H+ (R00267, EC 1.1.1.42). Catalysed by isocitrate dehydrogenase: icd (MGG13_07835).
Step 10: Isocitrate <=> cis-Aconitate. Isocitrate <=> cis-Aconitate + H2O (R01900, EC 4.2.1.3). Catalysed by aconitate hydratase: acnA (MGG13_05955).
Step 11: cis-Aconitate <=> Citrate. Citrate <=> cis-Aconitate + H2O (R01325, EC 4.2.1.3). Catalysed by aconitate hydratase: acnA.
Step 12: Citrate <=> (3S)-Citryl-CoA. Reaction R01322. No gene is listed for this step.
Step 13: (3S)-Citryl-CoA <=> Oxaloacetate + Acetyl-CoA. Reaction R00354. No gene is listed for this step.

Assimilatory nitrate reduction, nitrate => ammonia (module M00531, partly present)
Step 1: Nitrate <=> Nitrite. Nitrite + Acceptor + H2O <=> Nitrate + Reduced acceptor (R00798, EC 1.7.99.-). Catalysed by nitrate reductase / nitrite oxidoreductase, alpha subunit: MGG13_00790; nitrate reductase / nitrite oxidoreductase, beta subunit: narH (MGG13_00795); nitrate reductase gamma subunit: narI (MGG13_00805).
Step 2: Nitrite <=> Ammonia. Ammonia + 3 NAD+ + 2 H2O <=> Nitrite + 3 NADH + 3 H+ (R00787, EC 1.7.1.4). Catalysed by nitrite reductase [NAD(P)H] small subunit: MGG13_07740; nitrite reductase [NAD(P)H] large subunit: nirB (MGG13_07745). Alternatively: Ammonia + 3 NADP+ + 2 H2O <=> Nitrite + 3 NADPH + 3 H+ (R00789, EC 1.7.1.4). Catalysed by nitrite reductase [NAD(P)H] small subunit: MGG13_07740; nitrite reductase [NAD(P)H] large subunit: nirB.

Further reactions
Acetyl-CoA <=> Malonyl-CoA. ATP + Acetyl-CoA + HCO3- <=> ADP + Orthophosphate + Malonyl-CoA (R00742, EC 6.4.1.2). Catalysed by acetyl-CoA carboxylase, biotin carboxylase subunit: accC (MGG13_06750), accC (MGG13_09815); acetyl-CoA carboxylase carboxyl transferase subunit alpha: MGG13_07860; acetyl-CoA carboxylase carboxyl transferase subunit beta: accD (MGG13_07865); acetyl-CoA carboxylase biotin carboxyl carrier protein: accB (MGG13_06755), MGG13_09820.
Catechol <=> 2-Hydroxymuconate semialdehyde. Catechol + Oxygen <=> 2-Hydroxymuconate semialdehyde (R00816, EC 1.13.11.2). Catalysed by catechol 2,3-dioxygenase: MGG13_09605.
2-Hydroxymuconate <=> gamma-Oxalocrotonate (R03966, EC 5.3.2.6). Catalysed by 4-oxalocrotonate tautomerase: MGG13_06020.
4-Methylcatechol <=> 2-Hydroxy-5-methyl-cis,cis-muconic semialdehyde. 4-Methylcatechol + Oxygen <=> 2-Hydroxy-5-methyl-cis,cis-muconic semialdehyde (R05295, EC 1.13.11.2). Catalysed by catechol 2,3-dioxygenase: MGG13_09605.
2-Hydroxy-5-methyl-cis,cis-muconate <=> 2-Oxo-5-methyl-cis-muconate (R05389, EC 5.3.2.6). Catalysed by 4-oxalocrotonate tautomerase: MGG13_06020.
Oxaloacetate + Acetyl-CoA <=> Citrate. Citrate + CoA <=> Acetyl-CoA + H2O + Oxaloacetate (R00351, EC 2.3.3.1). Catalysed by citrate synthase: MGG13_07840.
Isocitrate <=> Oxalosuccinate. Isocitrate + NADP+ <=> Oxalosuccinate + NADPH + H+ (R01899, EC 1.1.1.42). Catalysed by isocitrate dehydrogenase: icd.
Oxalosuccinate <=> 2-Oxoglutarate. Oxalosuccinate <=> 2-Oxoglutarate + CO2 (R00268, EC 1.1.1.42). Catalysed by isocitrate dehydrogenase: icd.
5-Oxopentanoate <=> Glutarate. 5-Oxopentanoate + NAD+ + H2O <=> Glutarate + NADH + H+ (R02401, EC 1.2.1.20). Catalysed by succinate-semialdehyde dehydrogenase / glutarate-semialdehyde dehydrogenase: MGG13_00895.
Glycine <=> L-Serine. 5,10-Methylenetetrahydrofolate + Glycine + H2O <=> Tetrahydrofolate + L-Serine (R00945, EC 2.1.2.1). Catalysed by glycine hydroxymethyltransferase: MGG13_09955.
Hydroxypyruvate <=> D-Glycerate. D-Glycerate + NAD+ <=> Hydroxypyruvate + NADH + H+ (R01388, EC 1.1.1.26). Catalysed by glyoxylate reductase: MGG13_03535.
D-Glycerate <=> 2-Phospho-D-glycerate. D-Glycerate + ATP <=> 2-Phospho-D-glycerate + ADP (R08572, EC 2.7.1.165). Catalysed by glycerate 2-kinase: MGG13_03165.
2-Phospho-D-glycerate <=> Phosphoenolpyruvate. 2-Phospho-D-glycerate <=> Phosphoenolpyruvate + H2O (R00658, EC 4.2.1.11). Catalysed by enolase 1/2/3: eno (MGG13_03365).
Acetate <=> Acetyl-CoA. ATP + Acetate + CoA <=> AMP + Diphosphate + Acetyl-CoA (R00235, EC 6.2.1.1). Catalysed by acetyl-CoA synthetase: acsA (MGG13_04935).
Formate + Tetrahydrofolate <=> 10-Formyltetrahydrofolate. Tetrahydrofolate + Formate + ATP <=> ADP + Orthophosphate + 10-Formyltetrahydrofolate (R00943, EC 6.3.4.3). Catalysed by formate--tetrahydrofolate ligase: MGG13_08035.
10-Formyltetrahydrofolate <=> 5,10-Methenyltetrahydrofolate. 5,10-Methenyltetrahydrofolate + H2O <=> 10-Formyltetrahydrofolate + H+ (R01655, EC 3.5.4.9). Catalysed by methylenetetrahydrofolate dehydrogenase (NADP+) / methenyltetrahydrofolate cyclohydrolase: folD (MGG13_04170).
5,10-Methenyltetrahydrofolate <=> 5,10-Methylenetetrahydrofolate. 5,10-Methylenetetrahydrofolate + NADP+ <=> 5,10-Methenyltetrahydrofolate + NADPH (R01220, EC 1.5.1.5). Catalysed by methylenetetrahydrofolate dehydrogenase (NADP+) / methenyltetrahydrofolate cyclohydrolase: folD.
5,10-Methylenetetrahydrofolate <=> 5-Methyltetrahydrofolate. 5-Methyltetrahydrofolate + NAD+ <=> 5,10-Methylenetetrahydrofolate + NADH + H+ (R07168, EC 1.5.1.54). Catalysed by methionine synthase / methylenetetrahydrofolate reductase (NADH): MGG13_01470.
L-Aspartate <=> 4-Phospho-L-aspartate. ATP + L-Aspartate <=> ADP + 4-Phospho-L-aspartate (R00480, EC 2.7.2.4). Catalysed by aspartate kinase: MGG13_01815, MGG13_05795.
4-Phospho-L-aspartate <=> L-Aspartate 4-semialdehyde. L-Aspartate 4-semialdehyde + Orthophosphate + NADP+ <=> 4-Phospho-L-aspartate + NADPH + H+ (R02291, EC 1.2.1.11). Catalysed by aspartate-semialdehyde dehydrogenase: MGG13_01820.
Oxaloacetate <=> Phosphoenolpyruvate. ATP + Oxaloacetate <=> ADP + Phosphoenolpyruvate + CO2 (R00341, EC 4.1.1.49). Catalysed by phosphoenolpyruvate carboxykinase (ATP): pckA (MGG13_08415).
Nitrate <=> Nitrite. Nitrate + Hydroquinone <=> Nitrite + Quinone + H2O (R09497, EC 1.7.5.1). Catalysed by nitrate reductase / nitrite oxidoreductase, alpha subunit: MGG13_00790; nitrate reductase / nitrite oxidoreductase, beta subunit: narH; nitrate reductase gamma subunit: narI.
(Z)-But-2-ene-1,2,3-tricarboxylate <=> (2S,3R)-3-Hydroxybutane-1,2,3-tricarboxylate. (2S,3R)-3-Hydroxybutane-1,2,3-tricarboxylate <=> (Z)-But-2-ene-1,2,3-tricarboxylate + H2O (R04425, EC 4.2.1.99). Catalysed by aconitate hydratase A / 2-methylisocitrate dehydratase: acnA.
(S)-Malate <=> Oxaloacetate. (S)-Malate + Quinone <=> Oxaloacetate + Hydroquinone (R00361, EC 1.1.5.4). Catalysed by malate dehydrogenase (quinone): mqo (MGG13_02585).
Acetaldehyde <=> Acetate. Acetaldehyde + NAD+ + H2O <=> Acetate + NADH + H+ (R00710, EC 1.2.1.3). Catalysed by aldehyde dehydrogenase (NAD+): MGG13_04920.
Glycolate <=> Glyoxylate. Glycolate + NAD+ <=> Glyoxylate + NADH + H+ (R00717, EC 1.1.1.26). Catalysed by glyoxylate reductase: MGG13_03535.
Pyruvate <=> Phosphoenolpyruvate. ATP + Pyruvate <=> ADP + Phosphoenolpyruvate (R00200, EC 2.7.1.40). Catalysed by pyruvate kinase: pyk (MGG13_07850).
Pyruvate <=> Acetyl-CoA. Pyruvate + CoA + NAD+ <=> Acetyl-CoA + CO2 + NADH + H+ (R00209, EC 1.2.1.104). Catalysed by pyruvate dehydrogenase E1 component subunit alpha: pdhA (MGG13_04305); pyruvate dehydrogenase E1 component subunit beta: MGG13_04310; dihydrolipoyl dehydrogenase: lpdA (MGG13_00390), lpdA (MGG13_04320); pyruvate dehydrogenase E2 component (dihydrolipoyllysine-residue acetyltransferase): MGG13_04315.
Pyruvate <=> Acetyl-CoA. Acetyl-CoA + Formate <=> CoA + Pyruvate (R00212, EC 2.3.1.54). Catalysed by formate C-acetyltransferase: pflB (MGG13_02845).
Succinate semialdehyde <=> Succinate. Succinate semialdehyde + NAD+ + H2O <=> Succinate + NADH + H+ (R00713, EC 1.2.1.16). Catalysed by succinate-semialdehyde dehydrogenase / glutarate-semialdehyde dehydrogenase: MGG13_00895.
Succinate semialdehyde <=> Succinate. Succinate semialdehyde + NADP+ + H2O <=> Succinate + NADPH + H+ (R00714, EC 1.2.1.16, 1.2.1.79). Catalysed by succinate-semialdehyde dehydrogenase / glutarate-semialdehyde dehydrogenase: MGG13_00895.
L-Glutamate <=> 2-Oxoglutarate. L-Glutamate + NAD+ + H2O <=> 2-Oxoglutarate + Ammonia + NADH + H+ (R00243, EC 1.4.1.2). Catalysed by glutamate dehydrogenase: MGG13_03675.
2-Oxoglutarate <=> Succinyl-CoA. 2-Oxoglutarate + CoA + NAD+ <=> Succinyl-CoA + CO2 + NADH + H+ (R08549, EC 1.2.1.105). Catalysed by 2-oxoglutarate dehydrogenase E1 component: MGG13_06170; dihydrolipoyl dehydrogenase: lpdA; 2-oxoglutarate dehydrogenase E2 component (dihydrolipoamide succinyltransferase): odhB (MGG13_06165).
L-Glutamyl-tRNA(Glu) <=> (S)-4-Amino-5-oxopentanoate. L-Glutamyl-tRNA(Glu) + NADPH + H+ <=> (S)-4-Amino-5-oxopentanoate + tRNA(Glu) + NADP+ (R04109, EC 1.2.1.70). Catalysed by glutamyl-tRNA reductase: hemA (MGG13_07535).
(S)-4-Amino-5-oxopentanoate <=> 5-Aminolevulinate. 5-Aminolevulinate <=> (S)-4-Amino-5-oxopentanoate (R02272, EC 5.4.3.8). Catalysed by glutamate-1-semialdehyde 2,1-aminomutase: hemL (MGG13_07510), MGG13_08925.
5-Aminolevulinate <=> Porphobilinogen. 2 5-Aminolevulinate <=> Porphobilinogen + 2 H2O (R00036, EC 4.2.1.24). Catalysed by porphobilinogen synthase: hemB (MGG13_07515).
Porphobilinogen <=> Hydroxymethylbilane. 4 Porphobilinogen + H2O <=> Hydroxymethylbilane + 4 Ammonia (R00084, EC 2.5.1.61). Catalysed by hydroxymethylbilane synthase: hemC (MGG13_07525).
Hydroxymethylbilane <=> Uroporphyrinogen III. Hydroxymethylbilane <=> Uroporphyrinogen III + H2O (R03165, EC 4.2.1.75). Catalysed by uroporphyrinogen-III synthase: MGG13_07520.
Uroporphyrinogen III <=> Precorrin 2. 2 S-Adenosyl-L-methionine + Uroporphyrinogen III <=> 2 S-Adenosyl-L-homocysteine + Precorrin 2 (R03194, EC 2.1.1.107). Catalysed by uroporphyrin-III C-methyltransferase: cobA (MGG13_07735).
Glycerone phosphate <=> Methylglyoxal. Glycerone phosphate <=> Methylglyoxal + Orthophosphate (R01016, EC 4.2.3.3). Catalysed by methylglyoxal synthase: mgsA (MGG13_06395).
D-Ribose 5-phosphate <=> 5-Phospho-alpha-D-ribose 1-diphosphate. ATP + D-Ribose 5-phosphate <=> AMP + 5-Phospho-alpha-D-ribose 1-diphosphate (R01049, EC 2.7.6.1). Catalysed by ribose-phosphate pyrophosphokinase: MGG13_10885.
D-Lysine <=> 6-Amino-2-oxohexanoate. D-Lysine + 2-Oxo acid <=> 6-Amino-2-oxohexanoate + D-Amino acid (R02851, EC 2.6.1.21). Catalysed by D-alanine transaminase: dat (MGG13_08125).
L-Serine <=> O-Acetyl-L-serine. L-Serine + Acetyl-CoA <=> O-Acetyl-L-serine + CoA (R00586, EC 2.3.1.30). Catalysed by serine O-acetyltransferase: cysE (MGG13_10650).
Hydrogen sulfide + O-Acetyl-L-serine <=> Acetate + L-Cysteine. O-Acetyl-L-serine + Hydrogen sulfide <=> L-Cysteine + Acetate (R00897, EC 2.5.1.47). Catalysed by cysteine synthase: cysK (MGG13_10820).
L-Serine <=> 5,10-Methylenetetrahydromethanopterin. L-Serine + 5,6,7,8-Tetrahydromethanopterin <=> 5,10-Methylenetetrahydromethanopterin + Glycine + H2O (R09099, EC 2.1.2.1). Catalysed by glycine hydroxymethyltransferase: MGG13_09955.
2-Phospho-D-glycerate <=> 3-Phospho-D-glycerate (R01518, EC 5.4.2.12). Catalysed by 2,3-bisphosphoglycerate-independent phosphoglycerate mutase: gpmI (MGG13_03360).
alpha-D-Glucose 6-phosphate <=> beta-D-Fructose 6-phosphate (R02740, EC 5.3.1.9). Catalysed by glucose-6-phosphate isomerase: MGG13_03690.
Formate <=> CO2. Formate + NAD+ <=> H+ + CO2 + NADH (R00519, EC 1.17.1.9). Catalysed by formate dehydrogenase major subunit: fdhF (MGG13_03545).
2,3-Dihydroxytoluene <=> 2-Hydroxy-6-keto-2,4-heptadienoate. 2,3-Dihydroxytoluene + Oxygen <=> 2-Hydroxy-6-keto-2,4-heptadienoate (R04089, EC 1.13.11.2). Catalysed by catechol 2,3-dioxygenase: MGG13_09605.
S-(Hydroxymethyl)glutathione <=> S-Formylglutathione. S-(Hydroxymethyl)glutathione + NAD+ <=> S-Formylglutathione + NADH + H+ (R06983, EC 1.1.1.284). Catalysed by S-(hydroxymethyl)glutathione dehydrogenase / alcohol dehydrogenase: MGG13_00745.
D-Gluconic acid <=> 6-Phospho-D-gluconate. ATP + D-Gluconic acid <=> ADP + 6-Phospho-D-gluconate (R01737, EC 2.7.1.12). Catalysed by gluconokinase: gntK (MGG13_02685).
L-Aspartate 4-semialdehyde <=> (2S,4S)-4-Hydroxy-2,3,4,5-tetrahydrodipicolinate. L-Aspartate 4-semialdehyde + Pyruvate <=> (2S,4S)-4-Hydroxy-2,3,4,5-tetrahydrodipicolinate + H2O (R10147, EC 4.3.3.7). Catalysed by 4-hydroxy-tetrahydrodipicolinate synthase: dapA (MGG13_01825).
Ammonia <=> L-Glutamine. ATP + L-Glutamate + Ammonia <=> ADP + Orthophosphate + L-Glutamine (R00253, EC 6.3.1.2). Catalysed by glutamine synthetase: glnA (MGG13_05485).
3'-Phosphoadenylyl sulfate <=> Adenylyl sulfate. 3'-Phosphoadenylyl sulfate + H2O <=> Adenylyl sulfate + Orthophosphate (R00508, EC 3.1.3.7). Catalysed by bifunctional oligoribonuclease and PAP phosphatase NrnA: MGG13_07880.
Hydrogen sulfide <=> Polysulfide. n Hydrogen sulfide + n Quinone <=> Polysulfide + n Hydroquinone (R10152, EC 1.8.5.4). Catalysed by sulfide:quinone oxidoreductase: MGG13_00695.
Thiosulfate <=> Sulfite. Thiosulfate + Cyanide ion <=> Sulfite + Thiocyanate (R01931, EC 2.8.1.1). Catalysed by thiosulfate/3-mercaptopyruvate sulfurtransferase: MGG13_06280.
D-Glucose 1-phosphate <=> UDP-glucose. UTP + D-Glucose 1-phosphate <=> Diphosphate + UDP-glucose (R00289, EC 2.7.7.9). Catalysed by UTP--glucose-1-phosphate uridylyltransferase: galU (MGG13_04040).
(R)-Lactate <=> Pyruvate. (R)-Lactate + NAD+ <=> Pyruvate + NADH + H+ (R00704, EC 1.1.1.28). Catalysed by D-lactate dehydrogenase: MGG13_00495.
Ethanol <=> Acetaldehyde. Ethanol + NAD+ <=> Acetaldehyde + NADH + H+ (R00754, EC 1.1.1.1). Catalysed by S-(hydroxymethyl)glutathione dehydrogenase / alcohol dehydrogenase: MGG13_00745.
D-Fructose 1-phosphate <=> Glycerone phosphate. D-Fructose 1-phosphate <=> Glycerone phosphate + D-Glyceraldehyde (R02568, EC 4.1.2.13). Catalysed by fructose-bisphosphate aldolase, class II: MGG13_10020.
alpha-D-Glucose <=> beta-D-Glucose (R01602, EC 5.1.3.3). Catalysed by aldose 1-epimerase: MGG13_10245.
beta-D-Glucose <=> D-Glucono-1,5-lactone. beta-D-Glucose + NAD+ <=> D-Glucono-1,5-lactone + NADH + H+ (R01520, EC 1.1.1.47). Catalysed by glucose 1-dehydrogenase: MGG13_01070, MGG13_09140.
beta-D-Glucose <=> D-Glucono-1,5-lactone. beta-D-Glucose + NADP+ <=> D-Glucono-1,5-lactone + NADPH + H+ (R01521, EC 1.1.1.47). Catalysed by glucose 1-dehydrogenase: MGG13_01070, MGG13_09140.
beta-D-Glucose <=> beta-D-Glucose 6-phosphate. ATP + beta-D-Glucose <=> ADP + beta-D-Glucose 6-phosphate (R01600, EC 2.7.1.2). Catalysed by glucokinase: MGG13_06850.
alpha-D-Glucose <=> alpha-D-Glucose 6-phosphate. ATP + alpha-D-Glucose <=> ADP + alpha-D-Glucose 6-phosphate (R01786, EC 2.7.1.2). Catalysed by glucokinase: MGG13_06850.
D-Glucose 1-phosphate <=> alpha-D-Glucose 6-phosphate (R00959, EC 5.4.2.2). Catalysed by phosphoglucomutase: MGG13_04685.
L-Homoserine <=> O-Phospho-L-homoserine. ATP + L-Homoserine <=> ADP + O-Phospho-L-homoserine (R01771, EC 2.7.1.39). Catalysed by homoserine kinase: thrB (MGG13_05810).
O-Phospho-L-homoserine <=> L-Threonine. O-Phospho-L-homoserine + H2O <=> L-Threonine + Orthophosphate (R01466, EC 4.2.3.1). Catalysed by threonine synthase: thrC (MGG13_05805).
L-Homoserine <=> O-Succinyl-L-homoserine. Succinyl-CoA + L-Homoserine <=> CoA + O-Succinyl-L-homoserine (R01777, EC 2.3.1.46). Catalysed by homoserine O-succinyltransferase/O-acetyltransferase: MGG13_01760.
(S)-Lactate <=> Pyruvate. (S)-Lactate + NAD+ <=> Pyruvate + NADH + H+ (R00703, EC 1.1.1.27). Catalysed by L-lactate dehydrogenase: MGG13_00920.
N-Succinyl-LL-2,6-diaminoheptanedioate <=> LL-2,6-Diaminoheptanedioate. N-Succinyl-LL-2,6-diaminoheptanedioate + H2O <=> Succinate + LL-2,6-Diaminoheptanedioate (R02734, EC 3.5.1.18). Catalysed by succinyl-diaminopimelate desuccinylase: pepV (MGG13_08130).
meso-2,6-Diaminoheptanedioate <=> L-Lysine. meso-2,6-Diaminoheptanedioate <=> L-Lysine + CO2 (R00451, EC 4.1.1.20). Catalysed by diaminopimelate decarboxylase: lysA (MGG13_01850).
D-Fructose <=> D-Fructose 1-phosphate. Protein N(pi)-phospho-L-histidine + D-Fructose <=> Protein histidine + D-Fructose 1-phosphate (R03232, EC 2.7.1.202). Catalysed by fructose PTS system EIIBC or EIIC component: MGG13_02960.
D-Allose 6-phosphate <=> D-Allulose 6-phosphate (R09030, EC 5.3.1.6). Catalysed by ribose 5-phosphate isomerase B: rpiB.
2,3,4,5-Tetrahydrodipicolinate <=> (2S,4S)-4-Hydroxy-2,3,4,5-tetrahydrodipicolinate. 2,3,4,5-Tetrahydrodipicolinate + NAD+ + H2O <=> (2S,4S)-4-Hydroxy-2,3,4,5-tetrahydrodipicolinate + NADH + H+ (R04198, EC 1.17.1.8). Catalysed by 4-hydroxy-tetrahydrodipicolinate reductase: dapB (MGG13_01830).
2,3,4,5-Tetrahydrodipicolinate <=> (2S,4S)-4-Hydroxy-2,3,4,5-tetrahydrodipicolinate. 2,3,4,5-Tetrahydrodipicolinate + NADP+ + H2O <=> (2S,4S)-4-Hydroxy-2,3,4,5-tetrahydrodipicolinate + NADPH + H+ (R04199, EC 1.17.1.8). Catalysed by 4-hydroxy-tetrahydrodipicolinate reductase: dapB.
3-Sulfocatechol <=> 2-Hydroxymuconate. 3-Sulfocatechol + Oxygen + H2O <=> 2-Hydroxymuconate + Sulfite (R07795, EC 1.13.11.2). Catalysed by catechol 2,3-dioxygenase: MGG13_09605.
Chloroacetaldehyde <=> Chloroacetic acid. Chloroacetaldehyde + NAD+ + H2O <=> Chloroacetic acid + NADH + H+ (R05286, EC 1.2.1.3). Catalysed by aldehyde dehydrogenase (NAD+): MGG13_04920.
Chloroacetic acid <=> Glycolate. Chloroacetic acid + H2O <=> Glycolate + Hydrochloric acid (R05287, EC 3.8.1.2). Catalysed by 2-haloacid dehalogenase: MGG13_01680.
trans-3-Chloro-2-propene-1-ol <=> trans-3-Chloroallyl aldehyde. trans-3-Chloro-2-propene-1-ol + NAD+ <=> trans-3-Chloroallyl aldehyde + NADH + H+ (R05233, EC 1.1.1.1). Catalysed by S-(hydroxymethyl)glutathione dehydrogenase / alcohol dehydrogenase: MGG13_00745.
trans-3-Chloroallyl aldehyde <=> trans-3-Chloroacrylic acid. trans-3-Chloroallyl aldehyde + H2O <=> trans-3-Chloroacrylic acid + 2 H+ (R05237, EC 1.2.1.3). Catalysed by aldehyde dehydrogenase (NAD+): MGG13_04920.
cis-3-Chloro-2-propene-1-ol <=> cis-3-Chloroallyl aldehyde. cis-3-Chloro-2-propene-1-ol + NAD+ <=> cis-3-Chloroallyl aldehyde + NADH + H+ (R05234, EC 1.1.1.1). Catalysed by S-(hydroxymethyl)glutathione dehydrogenase / alcohol dehydrogenase: MGG13_00745.
cis-3-Chloroallyl aldehyde <=> cis-3-Chloroacrylic acid. cis-3-Chloroallyl aldehyde + H2O <=> cis-3-Chloroacrylic acid + 2 H+ (R05238, EC 1.2.1.3). Catalysed by aldehyde dehydrogenase (NAD+): MGG13_04920.
3-Vinylcatechol <=> 2-Hydroxy-6-oxoocta-2,4,7-trienoate. 3-Vinylcatechol + Oxygen <=> 2-Hydroxy-6-oxoocta-2,4,7-trienoate (R05404, EC 1.13.11.2). Catalysed by catechol 2,3-dioxygenase: MGG13_09605.
4-Chlorocatechol <=> 5-Chloro-2-hydroxymuconic semialdehyde. 4-Chlorocatechol + Oxygen <=> 5-Chloro-2-hydroxymuconic semialdehyde (R05406, EC 1.13.11.2). Catalysed by catechol 2,3-dioxygenase: MGG13_09605.
1-Hydroxymethylnaphthalene <=> 1-Naphthaldehyde. 1-Hydroxymethylnaphthalene + NAD+ <=> 1-Naphthaldehyde + NADH + H+ (R06917, EC 1.1.1.1). Catalysed by S-(hydroxymethyl)glutathione dehydrogenase / alcohol dehydrogenase: MGG13_00745.
(2-Naphthyl)methanol <=> 2-Naphthaldehyde. (2-Naphthyl)methanol + NAD+ <=> 2-Naphthaldehyde + NADH + H+ (R06927, EC 1.1.1.1). Catalysed by S-(hydroxymethyl)glutathione dehydrogenase / alcohol dehydrogenase: MGG13_00745.
scyllo-Inositol <=> 2,4,6/3,5-Pentahydroxycyclohexanone. scyllo-Inositol + NADP+ <=> 2,4,6/3,5-Pentahydroxycyclohexanone + NADPH + H+ (R09954, EC 1.1.1.-). Catalysed by scyllo-inositol 2-dehydrogenase (NADP+): MGG13_09290.

Modules complete in this genome
Formaldehyde assimilation, ribulose monophosphate pathway (M00345)
Pentose phosphate pathway (Pentose phosphate cycle) (M00004)
Pentose phosphate pathway, oxidative phase, glucose-6P => ribulose-5P (M00006)
Pentose phosphate pathway, non-oxidative phase, fructose-6P => ribose-5P (M00007)
Phosphate acetyltransferase-acetate kinase pathway, acetyl-CoA => acetate (M00579)

Related pathways
Glycolysis / Gluconeogenesis; Citrate cycle (TCA cycle); Pentose phosphate pathway; Fructose and mannose metabolism; Purine metabolism; Glycine, serine and threonine metabolism; Lysine biosynthesis; Lysine degradation; Tyrosine metabolism; Phenylalanine metabolism; Chlorocyclohexane and chlorobenzene degradation; Benzoate degradation; Inositol phosphate metabolism; Pyruvate metabolism; Xylene degradation; Chloroalkane and chloroalkene degradation; Naphthalene degradation; Glyoxylate and dicarboxylate metabolism; Methane metabolism; Carbon fixation by Calvin cycle; Other carbon fixation pathways; Vitamin B6 metabolism; Nicotinate and nicotinamide metabolism; Nitrogen metabolism; Sulfur metabolism
